One subsystem of blankName (kaist-sbml/BtaSBML2964), a genome-scale metabolic model of Homo sapiens: 9 reactions and 20 genes.

- AKG + FADH2 → 2-hydroxyglutarate + FAD in the cytosol. 2-Hydroxyglutarate:(acceptor) 2-oxidoreductase (EC 1.1.99.2), encoded by L2HGDH.
- AKG + H+ + NADH → 2-hydroxyglutarate + NAD+ in the cytosol. MAR00719 (EC 1.1.1.95), encoded by PHGDH.
- acetoacetate + ATP + CoA → acetoacetyl-CoA + AMP + PPi in the cytosol. Acetoacetate:CoA ligase (AMP-forming) (EC 6.2.1.16), encoded by AACS. PMID 4073493.
- acetoacetyl-CoA + CoA ⇌ 2 acetyl-CoA in the cytosol. acetyl-CoA:acetyl-CoA C-acetyltransferase (EC 2.3.1.9), encoded by ACAT2. PMID 10064897, 10806397, 1121274, 11330060, 15733928, 1679347, 16927236, 17236799, 1735445, 1979337, 3194209, 6131897, 6378901, 7911016, 8241273.
- butyryl-CoA + FAD → crotonyl-CoA + FADH2 in the mitochondria. butanoyl-CoA:electron-transfer flavoprotein 2,3-oxidoreductase (EC 1.3.99.3), encoded by ACAD10 or ACADM or ACADS or ACAD8 or ACAD9 or ACADSB or ACAD11. PMID 13295225, 3597357.
- (R)-3-hydroxybutanoyl-CoA ⇌ crotonyl-CoA + H2O in the mitochondria. (3R)-3-hydroxybutanoyl-CoA hydro-lyase (EC 4.2.1.55), encoded by ECHDC2.
- (R)-3-hydroxybutanoate + NAD+ ⇌ acetoacetate + H+ + NADH in the mitochondria. (R)-3-Hydroxybutanoate:NAD+ oxidoreductase (EC 1.1.1.30), encoded by BDH1 or BDH2. PMID 1639787, 3355176, 3705199, 475768, 719045, 7686368, 8608144, 8679568.
- acetoacetyl-CoA + acetyl-CoA + H2O → CoA + H+ + HMG-CoA in the peroxisome. acetyl-CoA:acetoacetyl-CoA C-acetyltransferase (thioester-hydrolysing, carboxymethyl-forming) (EC 2.3.3.10), encoded by HMGCS1. PMID 11087424, 11108725, 1358203, 7893153.
- 2-hydroxybutyrate + NAD+ ⇌ 2-oxobutyrate + H+ + NADH in the cytosol. 2-hydroxybutyrate:NAD+ oxidoreductase (EC 1.1.1.27), encoded by LDHB or UEVLD or LDHC or LDHAL6A or LDHAL6B.

Subsystem: Butanoate metabolism